SRR9206145.asm1 (Gibbons-Lab/2021_microbiome_course_data): Methylglyoxal Metabolism
Organism: an organism or community that the file does not name
6 reactions and 8 genes.
The model file names no subsystems; reactions are grouped by the subsystem or pathway that their identifiers have in BiGG, VMH, KEGG or MetaCyc, so a group may be only a fragment of its pathway.

reaction | equation | compartment | EC | gene rule | PMID
Methylglyoxal synthase | Dihydroxyacetone phosphate -> Methylglyoxal + Phosphate | cytosol | 4.2.3.3 | k141_69_13 (can also be spontaneous) | -
Aldose reductase (methylglyoxal) | H+ + Methylglyoxal + Nicotinamide adenine dinucleotide phosphate - reduced -> Acetol cytosol + Nicotinamide adenine dinucleotide phosphate | cytosol | 1.1.1.- | k141_194_5 or k141_76_67 or k141_89_128 or k141_89_77 | -
D-Lactaldehyde:NAD+ 1-oxidoreductase | H+ + Methylglyoxal + Nicotinamide adenine dinucleotide - reduced -> D-Lactaldehyde + Nicotinamide adenine dinucleotide | cytosol | 1.1.1.78, 1.1.1.79 | k141_89_128 | -
Lacaldehyde reductase (R-propane-1,2-diol forming) | H+ + D-Lactaldehyde + Nicotinamide adenine dinucleotide - reduced <-> (R)-Propane-1,2-diol + Nicotinamide adenine dinucleotide | cytosol | 1.1.1.77 | k141_15_214 or k141_89_128 | -
Lactoylglutathione lyase | Reduced glutathione + Methylglyoxal -> (R)-S-Lactoylglutathione | cytosol | 4.4.1.5 | k141_137_1 | -
Hydroxyacylglutathione hydrolase | H2O + (R)-S-Lactoylglutathione -> Reduced glutathione + H+ + D-Lactate | cytosol | 3.1.2.6 | k141_97_200 | -